Gut microbiome atlas model msp_0777: Sphingolipid metabolism
Organism: Clostridiales bacterium RUG303 & RUG439 & RUG453 / Firmicutes bacterium CAG:129 (metagenomic species pangenome msp_0777)
5 reactions.
The model file names no subsystems; reactions are grouped by the subsystem or pathway that their identifiers have in BiGG, VMH, KEGG or MetaCyc, so a group may be only a fragment of its pathway.

reaction | equation | compartment | EC | gene rule | PMID
rxn02409: beta-D-Galactosyl-1,4-beta-D-glucosylceramide galactohydrolase | H2O + LacCer → beta D-Galactose + Glucocerebroside | cytosol | 3.2.1.23 | - | -
rxn01089: D-Glucosyl-N-acylsphingosine glucohydrolase | H2O + Glucocerebroside → D-Glucose + Ceramide | cytosol | 3.2.1.45 | - | -
rxn02821: Acylneuraminyl hydrolase | H2O + GM4 → Neu5Ac + Cerebroside | cytosol | 3.2.1.18 | - | -
rxn04376: 3-sn-phosphatidate phosphohydrolase | H2O + Sphinganine 1-phosphate → Phosphate + H+ + Sphinganine | cytosol | 3.1.3.4, 3.1.3.- | - | -
rxn11587: Digalactosylceramide galactohydrolase | H2O + Digalactosylceramide → Galactose + Cerebroside | cytosol | 3.2.1.22 | - | -